Path2Models BMID000000141744: Alanine, aspartate and glutamate metabolism
Organism: Desulfarculus baarsii (strain ATCC 33931 / DSM 2075 / VKM B-1802 / 2st14)
25 reactions and 36 genes.
The model assigns no subsystems; reactions are grouped by the KEGG pathway of their KEGG reaction, so a group may be only a fragment of its pathway. Arrows are two-way because the pipeline did not curate directions.

1. 5-phosphoribosylamine:diphosphate phospho-alpha-D-ribosyltransferase (glutamate-amidating), EC 2.4.2.14
   H2O + L-glutamine zwitterion + 5-phosphoribosyl diphosphate <-> diphosphate(3-) + 5-phosphonato-D-ribosylaminium(1-) + L-glutamate  (intracellular)
   Genes: Deba_3125 or MetaCyc_GH2J_3178_MONOMER
   KEGG R01072

2. hydrogen-carbonate:L-glutamine amido-ligase (ADP-forming, carbamate-phosphorylating), EC 6.3.5.5
   H2O + 2 ATP + L-glutamine zwitterion + bicarbonate <-> 2 H(+) + carbamoyl phosphate(2-) + 2 ADP + L-glutamate + phosphate  (intracellular)
   Genes: Deba_3126 or Deba_3127 or MetaCyc_GH2J_3179_MONOMER or MetaCyc_GH2J_3180_MONOMER
   KEGG R00575

3. carbamoyl-phosphate:L-aspartate carbamoyltransferase, EC 2.1.3.2
   H(+) + N-carbamoyl-L-aspartate(2-) + phosphate <-> carbamoyl phosphate(2-) + L-aspartate(1-)  (intracellular)
   Genes: Deba_2654 or MetaCyc_GH2J_2693_MONOMER
   KEGG R01397

4. IMP:L-aspartate ligase (GDP-forming), EC 6.3.4.4
   H(+) + IMP(2-) + L-aspartate(1-) + GTP <-> 2 H(+) + GDP(2-) + N(6)-(1,2-dicarboxylatoethyl)-AMP(4-) + phosphate  (intracellular)
   Genes: Deba_1309 or MetaCyc_GH2J_1333_MONOMER
   KEGG R01135

5. N6-(1,2-dicarboxyethyl)AMP AMP-lyase (fumarate-forming), EC 4.3.2.2
   AMP + fumarate(2-) <-> N(6)-(1,2-dicarboxylatoethyl)-AMP(4-)  (intracellular)
   Genes: Deba_0652 or MetaCyc_GH2J_665_MONOMER
   KEGG R01083

6. L-aspartate:L-glutamine amido-ligase (AMP-forming), EC 6.3.5.4
   H2O + ATP + L-glutamine zwitterion + L-aspartate(1-) <-> H(+) + diphosphate(3-) + AMP + L-asparagine zwitterion + L-glutamate  (intracellular)
   Genes: Deba_3080 or Deba_1151 or Deba_1152 or MetaCyc_GH2J_3133_MONOMER
   KEGG R00578

7. L-aspartate:ammonia ligase (AMP-forming), EC 6.3.1.1, 6.3.5.4
   H(+) + diphosphate(3-) + AMP + L-asparagine zwitterion <-> NH4(+) + ATP + L-aspartate(1-)  (intracellular)
   Genes: Deba_3080 or MetaCyc_GH2J_3133_MONOMER
   KEGG R00483

8. L-Aspartic acid:oxygen oxidoreductase (deaminating), EC 1.4.3.15, 1.4.3.16, 1.4.3.2
   H2O + dioxygen + L-aspartate(1-) <-> NH4(+) + hydrogen peroxide + oxaloacetate  (intracellular)
   Genes: Deba_0026
   KEGG R00357

9. L-Alanine:NAD+ oxidoreductase (deaminating), EC 1.4.1.1
   H2O + L-alanine zwitterion + NAD(+) <-> H(+) + NADH(2-) + NH4(+) + pyruvate  (intracellular)
   Genes: Deba_0133 or MetaCyc_GH2J_136_MONOMER
   KEGG R00396

10. L-glutamate:NAD+ oxidoreductase (transaminating), EC 1.4.1.14
   H(+) + NADH(2-) + 2-oxoglutarate + L-glutamine zwitterion <-> NAD(+) + 2 L-glutamate  (intracellular)
   Genes: Deba_1151 or Deba_1152 or Deba_1734 or Deba_1979 or Deba_3080 or MetaCyc_GH2J_1172_MONOMER
   KEGG R00093

11. L-Aspartate:2-oxoglutarate aminotransferase, EC 2.6.1.1
   oxaloacetate + L-glutamate <-> 2-oxoglutarate + L-aspartate(1-)  (intracellular)
   Genes: Deba_1734 or Deba_1979 or MetaCyc_GH2J_2014_MONOMER
   KEGG R00355

12. L-Glutamate:NADP+ oxidoreductase (transaminating), EC 1.4.1.13
   H(+) + 2-oxoglutarate + L-glutamine zwitterion + NADPH <-> NADP(+) + 2 L-glutamate  (intracellular)
   Genes: Deba_1151 or Deba_1152 or Deba_1734 or Deba_1979 or Deba_3080 or MetaCyc_GH2J_1172_MONOMER
   KEGG R00114

13. L-Glutamate:ammonia ligase (ADP-forming), EC 6.3.1.2
   H(+) + L-glutamine zwitterion + ADP + phosphate <-> NH4(+) + ATP + L-glutamate  (intracellular)
   Genes: Deba_1146 or MetaCyc_GH2J_1167_MONOMER
   KEGG R00253

14. L-glutamine:D-fructose-6-phosphate isomerase (deaminating), EC 2.6.1.16
   L-glutamine zwitterion + beta-D-fructofuranose 6-phosphate(2-) <-> 2-ammonio-2-deoxy-D-glucopyranose 6-phosphate(1-) + L-glutamate  (intracellular)
   Genes: Deba_0292 or Deba_1486 or Deba_2660 or MetaCyc_GH2J_296_MONOMER
   KEGG R00768

15. L-Glutamine amidohydrolase, EC 1.4.1.13, 1.4.7.1, 3.5.1.2, 3.5.1.38, 4.3.3.6, 6.3.5.4, 6.3.5.5
   H2O + L-glutamine zwitterion <-> NH4(+) + L-glutamate  (intracellular)
   Genes: Deba_1146 or MetaCyc_GH2J_706_MONOMER or MetaCyc_GH2J_1172_MONOMER or MetaCyc_GH2J_3179_MONOMER or MetaCyc_GH2J_1173_MONOMER or MetaCyc_GH2J_3133_MONOMER or MetaCyc_GH2J_3180_MONOMER
   KEGG R00256

16. L-glutamate:NAD+ oxidoreductase (deaminating), EC 1.4.1.2, 1.4.1.3, 1.4.1.4
   H2O + NAD(+) + L-glutamate <-> H(+) + NADH(2-) + NH4(+) + 2-oxoglutarate  (intracellular)
   Genes: Deba_1151 or Deba_1152 or Deba_1734 or Deba_1979
   KEGG R00243

17. L-Glutamate:NADP+ oxidoreductase (deaminating), EC 1.4.1.13, 1.4.1.2, 1.4.1.3, 1.4.1.4
   H2O + NADP(+) + L-glutamate <-> H(+) + NH4(+) + 2-oxoglutarate + NADPH  (intracellular)
   Genes: Deba_1151 or Deba_1152 or Deba_1734 or Deba_1979 or MetaCyc_GH2J_1172_MONOMER
   KEGG R00248

18. L-Alanine:2-oxoglutarate aminotransferase, EC 2.6.1.2
   pyruvate + L-glutamate <-> 2-oxoglutarate + L-alanine zwitterion  (intracellular)
   Genes: Deba_0133 or Deba_1734 or Deba_1979
   KEGG R00258

19. L-Alanine:glyoxylate aminotransferase, EC 2.6.1.44
   pyruvate + glycine <-> L-alanine zwitterion + glyoxylate  (intracellular)
   Genes: Deba_0133
   KEGG R00369

20. L-alanine:oxaloacetate aminotransferase, EC 2.6.1.12
   pyruvate + L-aspartate(1-) <-> L-alanine zwitterion + oxaloacetate  (intracellular)
   Genes: Deba_0133
   KEGG R00400

21. L-Asparagine amidohydrolase, EC 3.5.1.1, 3.5.1.38, 3.5.5.4
   NH4(+) + L-aspartate(1-) <-> L-asparagine zwitterion + H2O  (intracellular)
   Genes: Deba_3080 or MetaCyc_GH2J_3201_MONOMER
   KEGG R00485

22. Carbon-dioxide:ammonia ligase (ADP-forming,carbamate-phosphorylating), EC 6.3.4.16
   3 H(+) + carbamoyl phosphate(2-) + 2 ADP + phosphate <-> CO(2) + NH4(+) + H2O + 2 ATP  (intracellular)
   Genes: MetaCyc_GH2J_3179_MONOMER
   KEGG R00149

23. (S)-1-pyrroline-5-carboxylate:NAD+ oxidoreductase, EC 1.5.1.-, 1.5.1.12
   2 H2O + (S)-1-pyrroline-5-carboxylate + NAD(+) <-> H(+) + NADH(2-) + L-glutamate  (intracellular)
   KEGG R00707

24. L-Citrulline:L-aspartate ligase (AMP-forming), EC 6.3.4.5
   H(+) + diphosphate(3-) + AMP + (N(omega)-L-arginino)succinate(1-) <-> L-citrulline zwitterion + ATP + L-aspartate(1-)  (intracellular)
   Genes: Deba_1881 or MetaCyc_GH2J_1915_MONOMER
   KEGG R01954

25. 2-(Nomega-L-arginino)succinate arginine-lyase (fumarate-forming), EC 4.3.2.1
   L-argininium(1+) + fumarate(2-) <-> (N(omega)-L-arginino)succinate(1-)  (intracellular)
   Genes: Deba_1880 or MetaCyc_GH2J_1914_MONOMER
   KEGG R01086

Genes: Deba_3125, MetaCyc_GH2J_3178_MONOMER, Deba_0652, MetaCyc_GH2J_665_MONOMER, Deba_1309, MetaCyc_GH2J_1333_MONOMER, Deba_3126, Deba_3127, MetaCyc_GH2J_3179_MONOMER, MetaCyc_GH2J_3180_MONOMER, Deba_2654, MetaCyc_GH2J_2693_MONOMER, Deba_3080, Deba_1151, Deba_1152, MetaCyc_GH2J_3133_MONOMER, Deba_0026, Deba_1734, Deba_1979, MetaCyc_GH2J_2014_MONOMER, Deba_1881, MetaCyc_GH2J_1915_MONOMER, Deba_1880, MetaCyc_GH2J_1914_MONOMER, Deba_0133, MetaCyc_GH2J_136_MONOMER, MetaCyc_GH2J_1172_MONOMER, Deba_1146, MetaCyc_GH2J_1167_MONOMER, Deba_0292, Deba_1486, Deba_2660, MetaCyc_GH2J_296_MONOMER, MetaCyc_GH2J_706_MONOMER, MetaCyc_GH2J_1173_MONOMER, MetaCyc_GH2J_3201_MONOMER